One subsystem of The Consensus Genome-Scale Metabolic Model of Yeast (hongzhonglu/digital_cell_course), a genome-scale metabolic model of Saccharomyces cerevisiae S288C: 17 reactions and 10 genes.

- H2O + NAD + 2-Propynal ⇌ 2 H+ + NADH + Propynoate in the cytoplasm. 2-Propyn-1-al:NAD+ oxidoreductase (EC 1.2.1.3), encoded by HFD1. added after new annotation (PR #142)
- H2O + NAD + 3alpha,7alpha-Dihydroxy-5beta-cholestan-26-al ⇌ 2 H+ + NADH + 3alpha,7alpha-Dihydroxy-5beta-cholestanate in the cytoplasm. 3alpha,7alpha-Dihydroxy-5beta-cholestan-26-al:NAD+ oxidoreductase (EC 1.2.1.3), encoded by HFD1. added after new annotation (PR #142)
- ceramide-1 (C24) + H+ + NADPH + oxygen → ceramide-2 (C24) + H2O + NADP(+) in the endoplasmic reticulum. ceramide-1 hydroxylase (24C) (EC 1.-.-.-), encoded by SUR2. PMID 18296751, 9368039.
- ceramide-2 (C24) + H2O → lignoceric acid + phytosphingosine in the endoplasmic reticulum. dihydroceramidase (EC 3.5.1.-), encoded by YDC1. PMID 10900202, 18296751. model.S(611,299) curated (PR #222)
- lignoceric acid + sphinganine ⇌ ceramide-1 (C24) + H2O in the endoplasmic reticulum. dihydroceramidase (EC 3.5.1.-), encoded by YDC1. PMID 10900202, 18296751. model.S(611,297) curated (PR #222)
- phytosphingosine + tetracosanoyl-CoA → ceramide-2 (C24) + CoA + H+ in the endoplasmic reticulum. ceramide-2 synthase (24C) (EC 2.3.1.24), encoded by LAC1 and LAG1 and LIP1. PMID 11387200, 15692566, 18296751.
- hexacosanoyl-CoA + phytosphingosine → ceramide-2 (C26) + CoA + H+ in the endoplasmic reticulum. ceramide-2 synthase (26C) (EC 2.3.1.24), encoded by LAC1 and LAG1 and LIP1. PMID 11387200, 15692566, 18296751. MetaNetX ID curated (PR #220) | alternative MetaNetX ID MNXR110323 (PR #220)
- ceramide-2 (C26) + H2O → cerotic acid + phytosphingosine in the endoplasmic reticulum. dihydroceramidase (EC 3.5.1.-), encoded by YDC1. PMID 10900202, 18296751. model.S(611,300) curated (PR #222)
- cerotic acid + sphinganine ⇌ ceramide-1 (C26) + H2O in the endoplasmic reticulum. dihydroceramidase (EC 3.5.1.-), encoded by YDC1. PMID 10900202, 18296751. model.S(611,298) curated (PR #222)
- ceramide-1 (C26) + H+ + NADPH + oxygen → ceramide-2 (C26) + H2O + NADP(+) in the endoplasmic reticulum. ceramide-1 hydroxylase (26C) (EC 1.-.-.-), encoded by SUR2. PMID 18296751, 9368039.
- ATP + phytosphingosine → ADP + H+ + phytosphingosine 1-phosphate in the endoplasmic reticulum. sphingolipid long chain base kinase (phytosphingosine) (EC 2.7.1.91), encoded by LCB5 or LCB4. PMID 18296751, 9677363.
- H2O + phytosphingosine 1-phosphate → phosphate + phytosphingosine in the endoplasmic reticulum. sphingoid base-phosphate phosphatase (phytosphingosine 1-phosphate) (EC 3.1.3.-), encoded by LCB3 or YSR3. PMID 18296751, 9353337, 9419344.
- sphinganine + tetracosanoyl-CoA → ceramide-1 (C24) + CoA + H+ in the endoplasmic reticulum. ceramide-1 synthase (24C) (EC 2.3.1.24), encoded by LAC1 and LAG1 and LIP1. PMID 11387200, 15692566, 18296751.
- hexacosanoyl-CoA + sphinganine → ceramide-1 (C26) + CoA + H+ in the endoplasmic reticulum. ceramide-1 synthase (26C) (EC 2.3.1.24), encoded by LAC1 and LAG1 and LIP1. PMID 11387200, 15692566, 18296751. MetaNetX ID curated (PR #220) | alternative MetaNetX ID MNXR110315 (PR #220)
- H+ + NADPH + oxygen + sphinganine → H2O + NADP(+) + phytosphingosine in the endoplasmic reticulum. phytosphingosine synthesis (EC 1.-.-.-), encoded by SUR2. PMID 18296751, 9368039. MetaNetX ID curated (PR #220) | alternative MetaNetX ID MNXR110321 (PR #220)
- H2O + sphinganine 1-phosphate → phosphate + sphinganine in the endoplasmic reticulum. sphingoid base-phosphate phosphatase (sphinganine 1-phosphatase) (EC 3.1.3.-), encoded by LCB3 or YSR3. PMID 18296751, 9353337, 9419344.
- ATP + sphinganine → ADP + H+ + sphinganine 1-phosphate in the endoplasmic reticulum. sphingolipid long chain base kinase (sphinganine) (EC 2.7.1.91), encoded by LCB5 or LCB4. PMID 18296751, 9677363.

Subsystem: Sphingolipid metabolism